One subsystem of EMBL GEMs Gemella sanguinis ATCC 700632, a genome-scale metabolic model of Gemella sanguinis ATCC 700632: 22 reactions and 2 genes.
The model file names no subsystems; reactions are grouped by the subsystem or pathway that their identifiers have in BiGG, VMH, KEGG or MetaCyc, so a group may be only a fragment of its pathway.

1. Acetyl-CoA acyltransferase (hexadecanoyl-CoA), (r)
   3-Oxooctadecanoyl-CoA + Coenzyme A <-> Acetyl-CoA + Palmitoyl-CoA (n-C16:0CoA)  (cytosol)

2. Acetyl-CoA C-acetyltransferase, EC 2.3.1.9
   2 Acetyl-CoA <-> Acetoacetyl-CoA + Coenzyme A  (cytosol)
   Genes: ACWOBU_RS05640

3. Acetyl-CoA C-acyltransferase (butanoyl-CoA) (r), EC 2.3.1.9
   Acetyl-CoA + Butanoyl-CoA <-> 3-Oxohexanoyl-CoA + Coenzyme A  (cytosol)
   Genes: ACWOBU_RS05640

4. Acetyl-CoA carboxylase, EC 6.4.1.2
   Acetyl-CoA + ATP + Bicarbonate -> ADP + H+ + Malonyl-CoA + Phosphate  (cytosol)

5. Malonyl-CoA-ACP transacylase, EC 2.3.1.86
   Acyl carrier protein + Malonyl-CoA <-> Coenzyme A + Malonyl-[acyl-carrier protein]  (cytosol)

6. Beta-ketoacyl-ACP synthase (2), EC 2.3.1.180
   Acetyl-CoA + H+ + Malonyl-[acyl-carrier protein] -> Acetoacetyl-ACP + CO2 + Coenzyme A  (cytosol)

7. 3-hydroxy-myristoyl-ACP synthesis
   Dodecanoyl-ACP (n-C12:0ACP) + 2 H+ + Malonyl-[acyl-carrier protein] + Nicotinamide adenine dinucleotide phosphate - reduced -> (R)-3-Hydroxytetradecanoyl-[acyl-carrier protein] + Acyl carrier protein + CO2 + Nicotinamide adenine dinucleotide phosphate  (cytosol)

8. Acyl-CoA dehydrogenase (hexadecanoyl-CoA), EC 1.3.99.3
   Flavin adenine dinucleotide oxidized + Palmitoyl-CoA (n-C16:0CoA) <-> Flavin adenine dinucleotide reduced + Trans-Hexadec-2-enoyl-CoA  (cytosol)
   Genes: ACWOBU_RS03565

9. Acyl-CoA dehydrogenase (butanoyl-CoA), EC 1.3.99.3
   Butanoyl-CoA + Flavin adenine dinucleotide oxidized <-> Crotonoyl-CoA + Flavin adenine dinucleotide reduced  (cytosol)
   Genes: ACWOBU_RS03565

10. Acyl-CoA dehydrogenase (hexanoyl-CoA), EC 1.3.99.3
   Flavin adenine dinucleotide oxidized + Hexanoyl-CoA (n-C6:0CoA) <-> Flavin adenine dinucleotide reduced + Trans-Hex-2-enoyl-CoA  (cytosol)
   Genes: ACWOBU_RS03565

11. Acyl-CoA dehydrogenase (decanoyl-CoA), EC 1.3.99.3
   Decanoyl-CoA (n-C10:0CoA) + Flavin adenine dinucleotide oxidized <-> Trans-Dec-2-enoyl-CoA + Flavin adenine dinucleotide reduced  (cytosol)
   Genes: ACWOBU_RS03565

12. 3-hydroxyacyl-CoA dehydratase (3-hydroxydecanoyl-CoA), EC 4.2.1.74
   (S)-3-Hydroxydecanoyl-CoA <-> Trans-Dec-2-enoyl-CoA + H2O  (cytosol)

13. Acyl-CoA dehydrogenase (tetradecanoyl-CoA), EC 1.3.99.3
   Flavin adenine dinucleotide oxidized + Tetradecanoyl-CoA (n-C14:0CoA) <-> Flavin adenine dinucleotide reduced + Trans-Tetradec-2-enoyl-CoA  (cytosol)
   Genes: ACWOBU_RS03565

14. 3-cis-2-trans-enoyl-CoA isomerase, EC 5.3.3.8
   Tetradecenoyl-CoA (n-C14:1CoA) <-> Trans-Tetradec-2-enoyl-CoA  (cytosol)

15. 3-hydroxyacyl-CoA dehydratase (3-hydroxytetradecanoyl-CoA), EC 4.2.1.74
   (S)-3-Hydroxytetradecanoyl-CoA <-> H2O + Trans-Tetradec-2-enoyl-CoA  (cytosol)

16. Acyl-CoA dehydrogenase (octadecanoyl-CoA)
   Flavin adenine dinucleotide oxidized + Stearoyl-CoA (n-C18:0CoA) <-> Flavin adenine dinucleotide reduced + Trans-Octadec-2-enoyl-CoA  (cytosol)
   Genes: ACWOBU_RS03565

17. 3-cis-2-trans-enoyl-CoA isomerase, EC 5.3.3.8
   Octadecenoyl-CoA (n-C18:1CoA) <-> Trans-Octadec-2-enoyl-CoA  (cytosol)

18. 3-hydroxyacyl-CoA dehydratase (3-hydroxyoctadecanoyl-CoA), EC 4.2.1.134
   (S)-3-Hydroxyoctadecanoyl-CoA <-> H2O + Trans-Octadec-2-enoyl-CoA  (cytosol)

19. 3-hydroxyacyl-CoA dehydrogenase (3-oxodecanoyl-CoA), EC 1.1.1.35
   3-Oxodecanoyl-CoA + H+ + Nicotinamide adenine dinucleotide - reduced <-> (S)-3-Hydroxydecanoyl-CoA + Nicotinamide adenine dinucleotide  (cytosol)

20. 3-hydroxyacyl-CoA dehydrogenase (3-oxododecanoyl-CoA), EC 1.1.1.35
   3-Oxododecanoyl-CoA + H+ + Nicotinamide adenine dinucleotide - reduced <-> (S)-3-Hydroxydodecanoyl-CoA + Nicotinamide adenine dinucleotide  (cytosol)

21. 3-hydroxyacyl-CoA dehydrogenase (3-oxotetradecanoyl-CoA), EC 1.1.1.35
   3-Oxotetradecanoyl-CoA + H+ + Nicotinamide adenine dinucleotide - reduced <-> (S)-3-Hydroxytetradecanoyl-CoA + Nicotinamide adenine dinucleotide  (cytosol)

22. 3-hydroxyacyl-CoA dehydrogenase (3-oxooctadecanoyl-CoA), peroxisomal, EC 1.1.1.35
   3-Oxooctadecanoyl-CoA + H+ + Nicotinamide adenine dinucleotide - reduced <-> (S)-3-Hydroxyoctadecanoyl-CoA + Nicotinamide adenine dinucleotide  (cytosol)

Genes: ACWOBU_RS05640, ACWOBU_RS03565

Subsystem: Membrane Lipid Metabolism